One subsystem of Saccharomyces cerevisiae S288c (NBISweden/workshop_omics_integration), a genome-scale metabolic model of Saccharomyces cerevisiae S288C: 14 reactions and 16 genes.

1. Allantoinase, EC 3.5.2.5
   Allantoin + H2O ⇌ Allantoate + H+  (cytosol)
   Genes: DAL1 [YIR027C]

2. Allantoate amidinohydrolase  reversible, EC 3.5.3.4
   Allantoate + H2O ⇌ (-)-Ureidoglycolate + Urea  (cytosol)
   Genes: DAL2 [YIR029W]

3. Ureidoglycolate hydrolase, EC 3.5.1.116, 3.5.3.19
   H2O + 2 H+ + (-)-Ureidoglycolate ⇌ CO2 + Glyoxylate + 2 Ammonium  (cytosol)
   Genes: DAL3 [YIR032C]

4. Phosphoribosylpyrophosphate synthetase, EC 2.7.6.1
   ATP + Alpha-D-Ribose 5-phosphate ⇌ AMP + H+ + 5-Phospho-alpha-D-ribose 1-diphosphate  (cytosol)
   Genes: PRS3 [YHL011C] or PRS5 [YOL061W] or PRS2 [YER099C] or PRS4 [YBL068W] or PRS1 [YKL181W]

5. ATP phosphoribosyltransferase, EC 2.4.2.17
   ATP + 5-Phospho-alpha-D-ribose 1-diphosphate → Diphosphate + 1-(5-Phosphoribosyl)-ATP  (cytosol)
   Genes: HIS1 [YER055C]

6. Phosphoribosyl-ATP pyrophosphatase, EC 3.6.1.31
   H2O + 1-(5-Phosphoribosyl)-ATP → H+ + Diphosphate + 1-(5-Phosphoribosyl)-AMP  (cytosol)
   Genes: HIS4 [YCL030C]

7. Phosphoribosyl-AMP cyclohydrolase, EC 3.5.4.19
   H2O + 1-(5-Phosphoribosyl)-AMP → 1-(5-Phosphoribosyl)-5-[(5-phosphoribosylamino)methylideneamino]imidazole-4-carboxamide  (cytosol)
   Genes: HIS4 [YCL030C]

8. 1-(5-phosphoribosyl)-5-[(5-phosphoribosylamino)methylideneamino)imidazole-4-carboxamide isomerase, EC 5.3.1.16
   1-(5-Phosphoribosyl)-5-[(5-phosphoribosylamino)methylideneamino]imidazole-4-carboxamide → 5-[(5-phospho-1-deoxyribulos-1-ylamino)methylideneamino]-1-(5-phosphoribosyl)imidazole-4-carboxamide  (cytosol)
   Genes: HIS6 [YIL020C]

9. Imidazole-glycerol-3-phosphate synthase, EC 2.4.2.-, 4.1.3.-, 4.3.2.
   L-Glutamine + 5-[(5-phospho-1-deoxyribulos-1-ylamino)methylideneamino]-1-(5-phosphoribosyl)imidazole-4-carboxamide → 5-Amino-1-(5-Phospho-D-ribosyl)imidazole-4-carboxamide + D-erythro-1-(Imidazol-4-yl)glycerol 3-phosphate + L-Glutamate + H+  (cytosol)
   Genes: HIS7 [YBR248C]

10. Imidazoleglycerol-phosphate dehydratase, EC 4.2.1.19
   D-erythro-1-(Imidazol-4-yl)glycerol 3-phosphate → H2O + 3-(Imidazol-4-yl)-2-oxopropyl phosphate  (cytosol)
   Genes: HIS3 [YOR202W]

11. Histidinol-phosphate transaminase, EC 2.6.1.9
   L-Glutamate + 3-(Imidazol-4-yl)-2-oxopropyl phosphate → 2-Oxoglutarate + L-Histidinol phosphate  (cytosol)
   Genes: HIS5 [YIL116W]

12. Histidinol-phosphatase, EC 3.1.3.15
   H2O + L-Histidinol phosphate → L-Histidinol + Phosphate  (cytosol)
   Genes: HIS2 [YFR025C]

13. Histidinol dehydrogenase, EC 1.1.1.23
   H2O + L-Histidinol + 2 NAD+ → 3 H+ + L-Histidine + 2 NADH  (cytosol)
   Genes: HIS4 [YCL030C]

14. HnRNP arginine N methyltransferase, EC 2.1.1.-
   S-Adenosyl-L-methionine + L-Histidine → N pai Methyl L histidine + S-Adenosyl-L-homocysteine + H+  (cytosol)
   Genes: HMT1 [YBR034C]

Subsystem: Histidine Metabolism